Genome-scale model of Yarrowia lipolytica W29 (yhong075-sketch/iyali26_gem): One carbon pool by folate
Organism: Yarrowia lipolytica
14 reactions and 10 genes.

1. methylenetetrahydrofolate dehydrogenase (NAD) (R549), EC 1.5.1.15
   NAD + 5,10-methylenetetrahydrofolate -> H+_p+1 + NADH + 5,10-methenyl-THF  (cytoplasm)
   Genes: YALI1_B15928g [YALI1B15928g]
   Rhea 22812, 22813; KEGG R01220; MetaNetX MNXR188456

2. 5,10-methylenetetrahydrofolate reductase (NADPH) (R60), EC 1.5.1.20
   H+_p+1 + NADPH + 5,10-methylenetetrahydrofolate -> NADP(+)_C21H28N7O17P3 + 5-methyltetrahydrofolate  (cytoplasm)
   Genes: YALI1_B19021g [YALI1B19021g] or COBRAProtein60 [YALI1B00578g]

3. methylenetetrahydrofolate dehydrogenase (NADP) (R550), EC 1.5.1.5, 3.5.4.9, 6.3.4.3
   NADP(+)_C21H28N7O17P3 + 5,10-methylenetetrahydrofolate <-> NADPH + 5,10-methenyl-THF + 2 H+_p+1  (cytoplasm)
   Genes: COBRAProtein347 [YALI1E01589g] or YALI1_F38386g [YALI1F38386g]
   Rhea 22812, 22813; KEGG R01220; MetaNetX MNXR188456

4. 5-formethyltetrahydrofolate cyclo-ligase (R64), EC 6.3.3.2
   ATP + 5-formyltetrahydrofolic acid + H+_p+1 -> phosphate + ADP + 5,10-methenyl-THF  (cytoplasm)
   Genes: YALI1_D01489g [YALI1D01489g]
   Rhea 10488, 10489; KEGG R02301; MetaNetX MNXR153621

5. methenyltetrahydrofolate cyclohydrolase (R543), EC 3.5.4.9, 1.5.1.5, 6.3.4.3
   H2O + 5,10-methenyl-THF <-> H+_p+1 + 10-formyl-THF  (cytoplasm)
   Genes: COBRAProtein347 [YALI1E01589g] or YALI1_F38386g [YALI1F38386g]
   MetaNetX MNXR180529

6. dihydrofolate:NADP+ oxidoreductase (R1950), EC 1.5.1.3
   NADP(+)_C21H28N7O17P3 + dihydrofolic acid + 5 H+_p+1 -> NADPH + THF  (cytoplasm)
   Genes: YALI1_C17947g [YALI1C17947g]
   Rhea 31103, 31104; KEGG R02236; MetaNetX MNXR97400 Closed in the default model.

7. formate-tetrahydrofolate ligase (R309), EC 6.3.4.3, 1.5.1.5, 3.5.4.9
   formate + ATP + THF -> phosphate + ADP + 10-formyl-THF + 2 H+_p+1  (cytoplasm)
   Genes: COBRAProtein347 [YALI1E01589g] or YALI1_F38386g [YALI1F38386g]
   Rhea 20221, 20222; KEGG R00943; MetaNetX MNXR191099

8. empty (R1907), EC 2.1.2.2
   H2O + 5,10-methenyl-THF + 5-phospho-ribosyl-glycineamide -> 5'-phosphoribosyl-N-formylglycineamide + THF  (cytoplasm)
   Genes: YALI1_D03865g [YALI1D03865g]

9. methylenetetrahydrofolate dehydrogenase (NADP) (R551), EC 1.5.1.5, 3.5.4.9, 6.3.4.3
   5,10-methylenetetrahydrofolate + NADP(+)_C21H28N7O17P3 <-> NADPH + 5,10-methenyl-THF + 2 H+_p+1  (mitochondria)
   Genes: COBRAProtein347 [YALI1E01589g] or YALI1_F38386g [YALI1F38386g]
   Rhea 22812, 22813; KEGG R01220; MetaNetX MNXR188456

10. methenyltetrahydrifikate cyclohydrolase (R542), EC 3.5.4.9, 1.5.1.5, 6.3.4.3
   H2O + 5,10-methenyl-THF <-> H+_p+1 + 10-formyl-THF  (mitochondria)
   Genes: COBRAProtein347 [YALI1E01589g] or YALI1_F38386g [YALI1F38386g]
   Rhea 34767, 34768; KEGG R02300; MetaNetX MNXR153595

11. dihydrofolate:NADP+ oxidoreductase (R1951), EC 1.5.1.3
   NADP(+)_C21H28N7O17P3 + dihydrofolic acid + 5 H+_p+1 -> THF + NADPH  (mitochondria)
   Genes: YALI1_C17947g [YALI1C17947g]
   Rhea 31103, 31104; KEGG R02236; MetaNetX MNXR97400 Closed in the default model.

12. formate-tetrahydrofolate ligase (R310), EC 6.3.4.3, 1.5.1.5, 3.5.4.9
   ATP + THF + formate -> phosphate + ADP + 10-formyl-THF + 2 H+_p+1  (mitochondria)
   Genes: COBRAProtein347 [YALI1E01589g] or YALI1_F38386g [YALI1F38386g]
   Rhea 20221, 20222; KEGG R00943; MetaNetX MNXR191099

13. methionyl-tRNA formyltransferase (R546), EC 2.1.2.9
   10-formyl-THF + Met-tRNA(Met) -> H+_p+1 + THF + fMet-tRNA(fMet)  (mitochondria)
   Genes: YALI1_F10110g [YALI1F10110g]
   MetaNetX MNXR153587

14. tetrahydrofolate aminomethyltransferase (R748), EC 2.1.2.10
   H2O + 5,10-methenyl-THF -> H+_p+1 + 5-formyltetrahydrofolic acid  (mitochondria)
   Genes: YALI1_F04082g [YALI1F04082g]
   Rhea 34767, 34768; KEGG R02300; MetaNetX MNXR153595